One subsystem of 267747.3 (emmamglass/PATHGENN), a genome-scale metabolic model of Cutibacterium acnes KPA171202: 7 reactions and 12 genes.
The model file names no subsystems; reactions are grouped by the subsystem or pathway that their identifiers have in BiGG, VMH, KEGG or MetaCyc, so a group may be only a fragment of its pathway.
Identifiers like wei:EQG49_11970 are KEGG genes, often of other species, which seem to stand in for this genome's matching genes.

1. primary_alcohol:NAD+ oxidoreductase, EC 1.1.1.1, 1.1.1.71
   1-Alcohol + NAD ⇌ RCHO + NADH + H+  (cytosol)
   Genes: wei:EQG49_11970 or reh:H16_B1699 or pac:PPA0539 or msg:MSMEI_6651 or lbi:LEPBI_I3293 or bul:BW21_1944

2. Aldehyde:NAD+ oxidoreductase, EC 1.2.1.3, 1.2.1.5
   H2O + NAD + RCHO ⇌ Fatty acid + NADH + 2 H+  (cytosol)
   Genes: sld:T261_0279

3. Butanoyl-CoA:oxygen 2-oxidoreductase, EC 1.3.3.6, 1.3.8.1, 1.3.99.-
   FAD + Butyryl-CoA ⇌ FADH2 + Crotonyl-CoA  (cytosol)
   Genes: fnu:FN1424 or gtn:GTNG_3338 or cdo:CDOO_09020

4. Probable Enoyl-Coa Hydratase/Isomerase, EC 4.2.1.-, 4.2.1.17, 4.2.1.55
   Crotonyl-CoA + H2O ⇌ (S)-3-Hydroxybutyryl-CoA  (cytosol)
   Genes: pak:HMPREF0675_4955 or dex:HWD60_13890

5. Lauroyl-CoA:(acceptor) 2,3-oxidoreductase, EC 1.3.3.6, 1.3.99.-, 1.3.99.13
   FADH2 + (2E)-Dodecenoyl-CoA → Lauroyl-CoA + FAD  (cytosol)
   Genes: cdo:CDOO_09020

6. Octanoyl-CoA:oxygen 2-oxidoreductase, EC 1.3.3.6, 1.3.99.-, 1.3.99.13
   FADH2 + (2E)-Octenoyl-CoA → Octanoyl-CoA + FAD  (cytosol)
   Genes: cdo:CDOO_09020

7. Decanoyl-CoA:(acceptor) 2,3-oxidoreductase, EC 1.3.3.6, 1.3.99.-, 1.3.99.13
   FADH2 + (2E)-Decenoyl-CoA → Decanoyl-CoA + FAD  (cytosol)
   Genes: cdo:CDOO_09020

Subsystem: Fatty Acid Degradation